DvH_v4.1 (marichards/Dvh_Model): Reactions with no subsystem
Organism: an organism or community that the file does not name
19 reactions and 67 genes.

1. 3-Phosphoserine:2-oxoglutarate aminotransferase, EC 2.6.1.52
   3-Phosphonooxypyruvate + L-Glutamate => 2-Oxoglutarate + phosphoserine  (cytosol)
   Genes: 209431

2. L-O-Phosphoserine phosphohydrolase, EC 3.1.3.3
   H2O + phosphoserine => Phosphate + H+ + L-Serine  (cytosol)

3. ATP:L-homoserine O-phosphotransferase, EC 2.7.1.39
   L-Homoserine + ATP => O-Phospho-L-homoserine + ADP  (cytosol)

4. Formate Transport
   H+ [cytosol] + Formate [cytosol] => H+ [extracellular space] + Formate [extracellular space]

5. Formate:NAD+ oxidoreductase, EC 1.17.1.9, 1.2.1.2
   2 Cytochrome c3+ + Formate => 2 Cytochrome c2+ + H+ + CO2  (extracellular space)
   Genes: (209531 and 209532) or (208320 and 208319 and 208318)

6. QRC
   Menaquinol 8 [cytosol] + 2 Cytochrome c3+ [extracellular space] <=> 2 Cytochrome c2+ [extracellular space] + 2 H+ [extracellular space] + Menaquinone 8 [cytosol]
   Genes: 206116 and 206117 and 206118 and 11399161

7. Hmc
   Menaquinone 8 [cytosol] + Cytochrome c3+ [extracellular space] + 1.5 Cytochrome-C-ox [cytosol] <=> Cytochrome c2+ [extracellular space] + H+ [cytosol] + Menaquinol 8 [cytosol] + 1.5 DsrC(ox) [cytosol]
   Genes: 209475 and 209474 and 209473 and 209472 and 209471 and 209470

8. Tmc
   2 Cytochrome c3+ [extracellular space] + Cytochrome-C-ox [cytosol] <=> 2 Cytochrome c2+ [extracellular space] + 2 H+ [cytosol] + DsrC(ox) [cytosol]
   Genes: 209197 and 209198 and 209199 and 209200

9. L-Lactate dehydrogenase (menaquinone), EC 1.1.2.3
   L-Lactate + DsrC(ox) => Pyruvate + Cytochrome-C-ox  (cytosol)
   Genes: (208541 and 208542) or 209544 or 208290 or 209186

10. Hdr/Flox
   Reducedferredoxin + 2 NAD + Cytochrome-C-ox => Oxidizedferredoxin + 2 NADH + DsrC(ox)  (cytosol)
   Genes: 207889 and 207890 and 207891 and 207892 and 207893 and 207894 and 207895

11. glyceraldehyde ferredoxin oxidoreductase, EC 1.2.7.5
   Oxidizedferredoxin + H2O + Glyceraldehyde3-phosphate => Reducedferredoxin + 3-Phosphoglycerate + 3 H+  (cytosol)
   Genes: 206111 or 206619

12. rnf (Ferredoxin-NAD(+) reductase
   Reducedferredoxin [cytosol] + 2 H+ [cytosol] + NAD [cytosol] <=> Oxidizedferredoxin [cytosol] + H+ [extracellular space] + NADH [cytosol]
   Genes: 208298 and 208299 and 208299 and 208300 and 208301 and 208302 and 208303

13. Coo Hydrogenase
   Reducedferredoxin [cytosol] + 4 H+ [cytosol] + Menaquinol 8 [cytosol] <=> Oxidizedferredoxin [cytosol] + 2 H+ [extracellular space] + Menaquinone 8 [cytosol] + 2 H2 [extracellular space]
   Genes: 207772 and 207774 and 207775 and 207776 and 207777 and 207778

14. glyceraldehyde ferredoxin oxidoreductase, EC 1.2.7.5
   Oxidizedferredoxin [cytosol] + H2O [cytosol] + D-Glyceraldehyde [cytosol] => Reducedferredoxin [cytosol] + 3 H+ [extracellular space] + Glycerate [cytosol]
   Genes: (206111) or (206619)

15. QMO
   Reducedferredoxin + 2 H+ + 2 Menaquinone 8 + Cytochrome-C-ox <=> Oxidizedferredoxin + 2 Menaquinol 8 + DsrC(ox)  (cytosol)
   Genes: 206273 and 206274 and 206275 and 206276 and 206277

16. DsrMJKOP_mql
   2 H+ [cytosol] + Menaquinol 8 [cytosol] + DsrC(ox) [cytosol] => 2 H+ [extracellular space] + Menaquinone 8 [cytosol] + Cytochrome-C-ox [cytosol]
   Genes: 408312 and 206730 and 206729 and 206728 and 206727

17. Sodium-alaninie symporter
   L-Alanine [cytosol] + Na+ [cytosol] => Na+ [extracellular space] + L-Alanine [extracellular space]
   Genes: 206150

18. ethanol reversible transport
   Ethanol [cytosol] => Ethanol [extracellular space]

19. ATP synthase (four protons for one ATP), EC 3.6.3.14, 7.1.2.2
   Phosphate [cytosol] + 4 H+ [extracellular space] + ADP [cytosol] <=> 3 H+ [cytosol] + H2O [cytosol] + ATP [cytosol]
   Genes: 206201 and 206202 and 206203 and 206204 and 206205 and 206206 and 206207 and 206347 and 206348 and (206350)